Glyoxylate and dicarboxylate metabolism in an organism or community that the file does not name
Subsystem of NP_bin_25_pep (JianfengLiu1/Biohydrogen_GEMs_iMeta), a genome-scale metabolic model of an organism or community that the file does not name. It holds 3 reactions and 2 genes.
The model file names no subsystems; reactions are grouped by the subsystem or pathway that their identifiers have in BiGG, VMH, KEGG or MetaCyc, so a group may be only a fragment of its pathway.

reaction | equation | compartment | EC | gene rule | PMID
Glycolate oxidase | Glycolate + O2 → Glyoxylate + Hydrogen peroxide | cytosol | 1.1.3.15 | - | -
Glyoxylate oxidase | Glyoxylate + H2O + Nicotinamide adenine dinucleotide → 2 H+ + Nicotinamide adenine dinucleotide - reduced + Oxalate | cytosol | - | NP_bin_25_GM000277 | -
Serine-glyoxilate aminotransferase | Glyoxylate + L-Serine ⇌ Glycine + Hydroxypyruvate | cytosol | 2.6.1.45 | NP_bin_25_GM001136 | -